One subsystem of AGORA2 Enterococcus faecium EnGen0316, a genome-scale metabolic model of Enterococcus faecium EnGen0316, version 2.01: 5 reactions and 9 genes.

reaction | equation | compartment | EC | gene rule | PMID
L-Glutamate 5-Semialdehyde Dehydratase (Spontaneous) | L-Glutamate 5-semialdehyde -> 1-Pyrroline-5-carboxylate + H2O + H+ | cytosol | - | - | -
Glycine Amidinotransferase, Cytosolic | L-arginine + Glycine <-> guanidinoacetic acid + Ornithine | cytosol | 2.1.4.1 | E6A31_RS07135 [WP_002311093.1] or UKG_RS15890 | -
ornithine carbamoyltransferase | Carbamoyl phosphate + Ornithine <-> L-citrulline + H+ + phosphate | cytosol | 2.1.3.3 | 1158647.3.2045_21.peg | -
L Citrulline N5 carbamoyldihydrolase | L-citrulline + H2O + 2 H+ -> CO2 + Ammonium + Ornithine | cytosol | - | WP_002303934.1 or UKG_RS14620 or UKG_RS14985 or bsh [WP_002301623.1] | -
Ornithine Decarboxylase | H+ + Ornithine -> CO2 + Putrescine | cytosol | 4.1.1.17 | lysA [WP_002286883.1] or UKG_RS06210 | -

Genes: WP_002303934.1, UKG_RS14620, UKG_RS14985, bsh, E6A31_RS07135, UKG_RS15890, 1158647.3.2045_21.peg, lysA, UKG_RS06210

Subsystem: Urea cycle